Organism: Mus musculus
Category: Metabolic
Propagated by homology from PW033695

Summary:
A triglyceride (TG, triacylglycerol, TAG, or triacylglyceride) is an ester derived from glycerol and three fatty acids. Triglycerides are the main constituents of body fat in humans and other animals, as well as vegetable fat. They are also present in the blood to enable the bidirectional transference of adipose fat and blood glucose from the liver, and are a major component of human skin oils. (Wikipedia) De novo biosynthesis of triglycerides is also known as the phosphatidic acid pathway, and it is mainly associated with the liver and adipose tissue. All membrane-localized enzymes are coloured dark green in the image. First, dihydroxyacetone phosphate (or glycerone phosphate) from glycolysis is used by the cytosolic enzyme glycerol-3-phosphate dehydrogenase [NAD(+)] to synthesize sn-glycerol 3-phosphate. Second, the mitochondrial outer membrane enzyme glycerol-3-phosphate acyltransferase esterifies an acyl-group to the sn-1 position of sn-glycerol 3-phosphate to form 1-acyl-sn-glycerol 3-phosphate (lysophosphatidic acid or LPA). The next three steps are localized to the endoplasmic reticulum membrane. The enzyme 1-acyl-sn-glycerol-3-phosphate acyltransferase converts LPA into phosphatidic acid (1,2-diacyl-sn-glycerol 3-phosphate) by esterifying an acyl-group to the sn-2 position of the glycerol backbone. Next, magnesium-dependent phosphatidate phosphatase catalyzes the conversion of phosphatidic acid into diacylglycerol. Last, the enzyme diacylglycerol O-acyltransferase synthesizes triacylglycerol from diacylglycerol and a fatty acyl-CoA.

Proteins:
Glycerol-3-phosphate dehydrogenase [NAD(+)], cytoplasmic (Gpd1, P13707); Glycerol-3-phosphate dehydrogenase [NAD(+)], cytoplasmic (Gpd1, Q5DTS5); Glycerol-3-phosphate acyltransferase; 1-acyl-sn-glycerol-3-phosphate acyltransferase

Genes in the diagram:
Gpam, Agpat1, Lpin1, Dgat1

Metabolites:
Coenzyme A; DG(16:0/20:3(8Z,11Z,14Z)/0:0); Dihomo-γ-Linolenoyl-CoA; Dihydroxyacetone phosphate; Glycerol 3-phosphate; Hydrogen Ion; LysoPA(16:0/0:0); NAD; NADH; PA(16:0/20:3(8Z,11Z,14Z)); Phosphate; Stearidonoyl-CoA; TG(16:0/20:3(8Z,11Z,14Z)/18:4(6Z,9Z,12Z,15Z)); Water

Reactions among these elements:
1. Dihydroxyacetone phosphate + NADH => Glycerol 3-phosphate + NAD; enzyme: Glycerol-3-phosphate dehydrogenase [NAD(+)], cytoplasmic (Gpd1)
2. LysoPA(16:0/0:0) + Dihomo-γ-Linolenoyl-CoA => Coenzyme A + PA(16:0/20:3(8Z,11Z,14Z)); enzyme: 1-Acyl-sn-glycerol-3-phosphate acyltransferase (Agpat2)
3. PA(16:0/20:3(8Z,11Z,14Z)) + Water => DG(16:0/20:3(8Z,11Z,14Z)/0:0) + Phosphate; enzyme: Phosphatidate phosphatase (Lpin1)
4. DG(16:0/20:3(8Z,11Z,14Z)/0:0) + Stearidonoyl-CoA => TG(16:0/20:3(8Z,11Z,14Z)/18:4(6Z,9Z,12Z,15Z)) + Coenzyme A; enzyme: Diacylglycerol O-acyltransferase

Pathway: De Novo Triacylglycerol Biosynthesis TG(16:0/20:3(8Z,11Z,14Z)/18:4(6Z,9Z,12Z,15Z)) (PW141777)